One subsystem of 2775506928_genes (wtscott31/megasphaera-mjr8396c-gem), a genome-scale metabolic model of Megasphaera sp. MJR8396C: 4 reactions and 1 gene.

1. D-glucuronate aldose-ketose-isomerase, EC 5.3.1.12
   Glucuronate <-> D-Fructuronate  (cytosol)
   Genes: 2776381908

2. D-glucuronate aldose-ketose-isomerase, EC 5.3.1.12
   beta-D-Glucuronic acid <-> D-Fructuronate  (cytosol)
   Genes: 2776381908

3. D-Galacturonate aldose-ketose-isomerase, EC 5.3.1.12
   D-Galacturonate <-> D-Tagaturonate  (cytosol)
   Genes: 2776381908

4. D-Galacturonate aldose-ketose-isomerase, EC 5.3.1.12
   galacturonate <-> D-Tagaturonate  (cytosol)
   Genes: 2776381908

Subsystem: beta-D-glucuronide and D-glucuronate degradation